Path2Models BMID000000142558: Chlorocyclohexane and chlorobenzene degradation
Organism: Bacillus amyloliquefaciens IT-45
1 reaction and 1 gene.
The model assigns no subsystems; reactions are grouped by the KEGG pathway of their KEGG reaction, so a group may be only a fragment of its pathway. Arrows are two-way because the pipeline did not curate directions.

1. Chloroacetic acid halidohydrolase (MNXR9912_i), EC 3.8.1.10, 3.8.1.2, 3.8.1.3, 3.8.1.9
   H(+) + glycolate + Cl(-) ⇌ chloroacetate + H2O  (intracellular)
   Genes: KSO_018430